Path2Models BMID000000140555: genome-scale metabolic model of Brucella melitensis (strain M5-90)
Generated automatically from KEGG and MetaCyc with the SuBliMinaL Toolbox for the Path2Models project (PMID 24180668). The file also holds 988 placeholder transport steps without genes, one for each metabolite, which are not listed.

The model has 984 reactions, 1918 metabolites and 651 genes. Metabolites by compartment: intracellular 943, extracellular 942, biomass 33.
The model assigns no subsystems; reactions are grouped by the KEGG pathway of their KEGG reaction, so a group may be only a fragment of its pathway. Arrows are two-way because the pipeline did not curate directions.

Subsystems (reactions, genes):
- Purine metabolism: 78, 65
- Porphyrin and chlorophyll metabolism: 45, 39
- Arginine and proline metabolism: 44, 43
- Pyrimidine metabolism: 44, 41
- Fatty acid biosynthesis: 43, 22
- Pyruvate metabolism: 41, 55
- Glycolysis / Gluconeogenesis: 40, 43
- Valine, leucine and isoleucine degradation: 32, 34
- Carbon fixation pathways in prokaryotes: 31, 53
- Phenylalanine, tyrosine and tryptophan biosynthesis: 31, 21
- Glycine, serine and threonine metabolism: 29, 32
- Amino sugar and nucleotide sugar metabolism: 28, 28
- Cysteine and methionine metabolism: 28, 18
- Alanine, aspartate and glutamate metabolism: 27, 31
- Folate biosynthesis: 27, 17
- Citrate cycle (TCA cycle): 26, 34
- Glyoxylate and dicarboxylate metabolism: 26, 34
- One carbon pool by folate: 26, 13
- Methane metabolism: 24, 35
- Valine, leucine and isoleucine biosynthesis: 24, 13
- Glycerophospholipid metabolism: 23, 16
- Pentose phosphate pathway: 22, 19
- Reactions with no subsystem: 22, 41
- Fatty acid degradation: 22, 15
- Aminoacyl-tRNA biosynthesis: 22, 27
- Carbon fixation in photosynthetic organisms: 20, 18
- Propanoate metabolism: 19, 22
- Pantothenate and CoA biosynthesis: 19, 17
- Nitrogen metabolism: 19, 23
- Ubiquinone and other terpenoid-quinone biosynthesis: 18, 12
- Fructose and mannose metabolism: 17, 18
- Butanoate metabolism: 17, 33
- Lysine biosynthesis: 15, 15
- Histidine metabolism: 15, 17
- Vitamin B6 metabolism: 15, 6
- Biotin metabolism: 15, 18
- Fatty acid elongation: 14, 9
- Terpenoid backbone biosynthesis: 14, 11
- Peptidoglycan biosynthesis: 14, 11
- Sulfur metabolism: 13, 11
- Tyrosine metabolism: 13, 15
- Inositol phosphate metabolism: 12, 11
- Nicotinate and nicotinamide metabolism: 12, 10
- Pentose and glucuronate interconversions: 11, 12
- Glutathione metabolism: 11, 16
- Starch and sucrose metabolism: 10, 9
- Biosynthesis of unsaturated fatty acids: 10, 18
- Tryptophan metabolism: 10, 15
- Benzoate degradation: 10, 16
- beta-Alanine metabolism: 10, 10
- Phenylalanine metabolism: 10, 16
- Lipopolysaccharide biosynthesis: 10, 9
- Thiamine metabolism: 10, 9
- Riboflavin metabolism: 10, 7
- Galactose metabolism: 9, 9
- Selenocompound metabolism: 9, 9
- Lysine degradation: 8, 14
- Glycerolipid metabolism: 8, 12
- D-Glutamine and D-glutamate metabolism: 7, 14
- Streptomycin biosynthesis: 6, 9
- Chloroalkane and chloroalkene degradation: 6, 7
- C5-Branched dibasic acid metabolism: 5, 8
- Ascorbate and aldarate metabolism: 4, 4
- Taurine and hypotaurine metabolism: 4, 9
- Phosphonate and phosphinate metabolism: 4, 5
- Lipoic acid metabolism: 4, 2
- Aminobenzoate degradation: 3, 5
- Synthesis and degradation of ketone bodies: 3, 5
- Biosynthesis of siderophore group nonribosomal peptides: 3, 3
- Cyanoamino acid metabolism: 3, 4
- Glucosinolate biosynthesis: 3, 1
- Geraniol degradation: 3, 3
- Tropane, piperidine and pyridine alkaloid biosynthesis: 3, 4
- Caprolactam degradation: 3, 7
- D-Arginine and D-ornithine metabolism: 3, 1
- D-Alanine metabolism: 3, 4
- Nitrotoluene degradation: 3, 1
- Limonene and pinene degradation: 3, 4
- Novobiocin biosynthesis: 2, 4
- Isoquinoline alkaloid biosynthesis: 2, 3
- Styrene degradation: 2, 2
- Polyketide sugar unit biosynthesis: 2, 3
- Naphthalene degradation: 2, 3
- Primary bile acid biosynthesis: 2, 1
- Retinol metabolism: 2, 3
- Atrazine degradation: 1, 6
- Polycyclic aromatic hydrocarbon degradation: 1, 2
- Benzoxazinoid biosynthesis: 1, 1
- Butirosin and neomycin biosynthesis: 1, 1
- Biosynthesis of vancomycin group antibiotics: 1, 2
- Tetracycline biosynthesis: 1, 4
- Aflatoxin biosynthesis: 1, 4
- Chlorocyclohexane and chlorobenzene degradation: 1, 2
- Zeatin biosynthesis: 1, 1
- Penicillin and cephalosporin biosynthesis: 1, 1
- Biosynthesis of ansamycins: 1, 1
- Toluene degradation: 1, 1

Biomass reaction BIOMASS_REACTION: glycine + L-tyrosine zwitterion + L-aspartate(1-) + L-lysinium(1+) + L-threonine zwitterion + L-isoleucine zwitterion + L-leucine zwitterion + L-valine zwitterion + L-argininium(1+) + L-asparagine zwitterion + glutamate(1-) + L-glutamine zwitterion + L-proline + L-histidine zwitterion + L-alanine zwitterion + L-serine + L-cysteine zwitterion + L-methionine zwitterion + L-phenylalanine + L-tryptophan zwitterion + AMP + GMP(3-) + CMP + UMP(2-) + dAMP + dGMP(2-) + dCMP(2-) + dTMP + glycogen + ATP => ADP + phosphate + biomass